AGORA2 Salmonella enterica subsp enterica serovar Agona str SH08SF124: Vitamin B6 metabolism
Organism: Salmonella enterica subsp enterica serovar Agona str SH08SF124
15 reactions and 22 genes.

1. Erythrose 4-phosphate dehydrogenase, EC 1.2.1.72
   D-Erythrose 4-phosphate + H2O + NAD+ ⇌ 4-Phospho-D-erythronate + 2 H+ + NADH  (cytosol)
   Genes: (F514_RS40020 or F514_RS33100) or (WP_000218338.1 or F514_RS44775)

2. Erythronate 4-phosphate (4per) dehydrogenase, EC 1.1.1.290
   4-Phospho-D-erythronate + NAD+ ⇌ H+ + NADH + 2-Oxo-3-hydroxy-4-phosphobutanoate  (cytosol)
   Genes: 1262652.4.1157_3.peg

3. O-Phospho-4-hydroxy-L-threonine:2-oxoglutarate aminotransferase, EC 2.6.1.52
   L-glutamate + 2-Oxo-3-hydroxy-4-phosphobutanoate ⇌ 2-Oxoglutarate + O-Phospho-4-hydroxy-L-threonine  (cytosol)
   Genes: 1262652.4.3532.peg

4. 4-Hydroxy-L-threonine synthase, EC 4.2.3.1
   H2O + O-Phospho-4-hydroxy-L-threonine → 4-Hydroxy-L-threonine + phosphate  (cytosol)
   Genes: WP_000781110.1 or F514_RS43565

5. NAD-dependent threonine 4-phosphate dehydrogenase, EC 1.1.1.262
   NAD+ + O-Phospho-4-hydroxy-L-threonine ⇌ 2-Amino-3-oxo-4-phosphonooxybutyrate + H+ + NADH  (cytosol)
   Genes: 1262652.4.398_6.peg

6. 4-hydroxythreonine-4-phosphate dehydrogenase, EC 1.1.1.262
   2-Amino-3-oxo-4-phosphonooxybutyrate + H+ → 3-Amino-2-oxopropyl phosphate + CO2  (cytosol)
   Genes: F514_RS26865 or F514_RS26445 or WP_000448751.1

7. pyridoxine 5-phosphate synthase, EC 2.6.99.2
   3-Amino-2-oxopropyl phosphate + 1-deoxy-D-xylulose 5-phosphate → 2 H2O + H+ + Pyridoxine 5-phosphate + phosphate  (cytosol)
   Genes: 1262652.4.942.peg

8. Pyridoxine 5-Phosphate Oxidase, EC 1.4.3.5
   O2 + Pyridoxine 5-phosphate → Hydrogen peroxide + Pyridoxal 5-phosphate  (cytosol)
   Genes: 1262652.4.1868.peg

9. Pyridoxal 5-Phosphate Phosphatase, EC 3.1.3.74
   H2O + Pyridoxal 5-phosphate → phosphate + Pyridoxal  (cytosol)
   Genes: 1262652.4.249_16.peg

10. Pyridoxal Kinase, EC 2.7.1.35
   ATP + Pyridoxal → ADP + H+ + Pyridoxal 5-phosphate  (cytosol)
   Genes: 1262652.4.1095_11.peg or 1262652.4.1870_11.peg

11. pyridoxine 5-phosphate oxidase (anaerboic, EC 1.4.3.5
   NAD+ + Pyridoxine 5-phosphate → H+ + NADH + Pyridoxal 5-phosphate  (cytosol)

12. 4-(phosphonooxy)threonine:NAD oxidoreductase
   NAD+ + O-Phospho-4-hydroxy-L-threonine ⇌ 3-Amino-2-oxopropyl phosphate + CO2 + NADH  (cytosol)
   Genes: WP_000448751.1 or F514_RS26445 or F514_RS26865

13. Pyridoxamine Kinase, EC 2.7.1.35
   ATP + Pyridoxamine → ADP + H+ + Pyridoxamine 5-phosphate  (cytosol)
   Genes: (F514_RS33880 or F514_RS30160) or (WP_000241685.1 or F514_RS43570)

14. Pyridoxamine 5-Phosphate Oxidase, EC 1.4.3.5
   H2O + O2 + Pyridoxamine 5-phosphate → Hydrogen peroxide + Ammonium + Pyridoxal 5-phosphate  (cytosol)
   Genes: F514_RS33870

15. Pyridoxine Kinase, EC 2.7.1.35
   ATP + Pyridoxine → ADP + H+ + Pyridoxine 5-phosphate  (cytosol)
   Genes: (F514_RS33880 or F514_RS30160) or (F514_RS43570 or WP_000241685.1)

Genes: WP_000781110.1, F514_RS43565, F514_RS26865, F514_RS26445, WP_000448751.1, F514_RS40020, F514_RS33100, WP_000218338.1, F514_RS44775, 1262652.4.3532.peg, 1262652.4.1868.peg, 1262652.4.942.peg, 1262652.4.1157_3.peg, 1262652.4.398_6.peg, F514_RS33870, F514_RS33880, F514_RS30160, WP_000241685.1, F514_RS43570, 1262652.4.1095_11.peg, 1262652.4.1870_11.peg, 1262652.4.249_16.peg